One subsystem of BiGGr 562_19193, a genome-scale metabolic model of Escherichia coli (genome 562.19193): 12 reactions and 13 genes.
The model file names no subsystems; reactions are grouped by the subsystem or pathway that their identifiers have in BiGG, VMH, KEGG or MetaCyc, so a group may be only a fragment of its pathway.

1. glucose 6-phosphate dehydrogenase, EC 1.1.1.363, 1.1.1.49
   D-glucopyranose 6-phosphate(2-) + NADP(3-) <-> 6-O-phosphonato-D-glucono-1,5-lactone(2-) + hydron + NADPH(4-)  (cytosol)
   Genes: JJELMMLE_01964

2. 6-phosphogluconolactonase, EC 3.1.1.31
   6-O-phosphonato-D-glucono-1,5-lactone(2-) + H2O -> 6-phosphonatooxy-D-gluconate + hydron  (cytosol)
   Genes: JJELMMLE_00816

3. 6-phosphogluconate dehydratase, EC 4.2.1.12
   6-phosphonatooxy-D-gluconate -> 2-dehydro-3-deoxy-6-phosphonato-D-gluconate(3-) + H2O  (cytosol)
   Genes: JJELMMLE_01963

4. 2-dehydro-3-deoxy-phosphogluconate aldolase, EC 4.1.2.14, 4.1.2.55
   2-dehydro-3-deoxy-6-phosphonato-D-gluconate(3-) -> glyceraldehyde 3-phosphate(2-) + pyruvate  (cytosol)
   Genes: JJELMMLE_01962

5. transaldolase, EC 2.2.1.2
   glyceraldehyde 3-phosphate(2-) + sedoheptulose 7-phosphate(2-) <-> D-erythrose 4-phosphate(2-) + beta-D-fructofuranose 6-phosphate(2-)  (cytosol)
   Genes: JJELMMLE_00008 or JJELMMLE_02654

6. Sedoheptulose 1,7-bisphosphate D-glyceraldehyde-3-phosphate-lyase, EC 4.1.2, 4.1.2.13
   sedoheptulose 1,7-bisphosphate(4-) <-> glycerone phosphate(2-) + D-erythrose 4-phosphate(2-)  (cytosol)
   Genes: JJELMMLE_03181

7. transketolase, EC 2.2.1.1
   D-erythrose 4-phosphate(2-) + D-xylulose 5-phosphate(2-) <-> beta-D-fructofuranose 6-phosphate(2-) + glyceraldehyde 3-phosphate(2-)  (cytosol)
   Genes: JJELMMLE_03190 or JJELMMLE_02655

8. transketolase, EC 2.2.1.1
   D-ribofuranose 5-phosphate(2-) + D-xylulose 5-phosphate(2-) <-> glyceraldehyde 3-phosphate(2-) + sedoheptulose 7-phosphate(2-)  (cytosol)
   Genes: JJELMMLE_03190 or JJELMMLE_02655

9. phosphofructokinase (s7p), EC 2.7.1, 2.7.1.11
   ATP(4-) + sedoheptulose 7-phosphate(2-) -> ADP(3-) + hydron + sedoheptulose 1,7-bisphosphate(4-)  (cytosol)
   Genes: JJELMMLE_04301

10. phosphogluconate dehydrogenase, EC 1.1.1.351, 1.1.1.44
   6-phosphonatooxy-D-gluconate + NADP(3-) -> CO2 + NADPH(4-) + D-ribulose 5-phosphate(2-)  (cytosol)
   Genes: JJELMMLE_02171

11. ribulose 5-phosphate 3-epimerase, EC 5.1.3.1
   D-ribulose 5-phosphate(2-) <-> D-xylulose 5-phosphate(2-)  (cytosol)
   Genes: JJELMMLE_03738

12. ribose-5-phosphate isomerase, EC 5.3.1.6
   D-ribofuranose 5-phosphate(2-) <-> D-ribulose 5-phosphate(2-)  (cytosol)
   Genes: JJELMMLE_03170

Genes: JJELMMLE_04301, JJELMMLE_01962, JJELMMLE_00816, JJELMMLE_03738, JJELMMLE_00008, JJELMMLE_02654, JJELMMLE_03190, JJELMMLE_02655, JJELMMLE_01963, JJELMMLE_02171, JJELMMLE_01964, JJELMMLE_03181, JJELMMLE_03170

Subsystem: Pentose phosphate pathway